One subsystem of Model Exported from COBRA Toolbox (emilpaulitz/PCM), a genome-scale metabolic model of Arabidopsis thaliana: 3 reactions and 5 genes.

reaction | equation | compartment | EC | gene rule | PMID
ATP:propanoate adenylyltransferase | Adenosine 5-triphosphate + 2 H+, proton + Propanoate ⇌ Diphosphate, Pyrophosphate + Propionyladenylate | chloroplast | 6.2.1.1 | lcl_NC_015439.3_prot_XP_004231738.1_3993 or lcl_NC_015439.3_prot_XP_010315888.1_3994 or lcl_NC_015444.3_prot_XP_004242910.1_635 | -
Propionyladenylate:CoA propionyltransferase | CoA + 2 H+, proton + Propionyladenylate ⇌ Adenosine 5-monophosphate + Propanoyl-CoA | chloroplast | 6.2.1.1 | lcl_NC_015439.3_prot_XP_004231738.1_3993 or lcl_NC_015439.3_prot_XP_010315888.1_3994 or lcl_NC_015444.3_prot_XP_004242910.1_635 | -
malonyl-CoA carboxy-lyase (acetyl-CoA-forming) | H+, proton + [FA0705] CoA 3:1;O2 [Malonyl-Coenzyme A] → CO2, carbon dioxide + [FA0705] CoA 2:0 [Acetyl coenzyme A] | chloroplast | 4.1.1.9 | Potri.004G005500 or Potri.011G010400 | -

Subsystem: Propanoate metabolism